Transport [erm, er] in Saccharomyces cerevisiae S288C
Subsystem of The Consensus Genome-Scale Metabolic Model of Yeast (hongzhonglu/digital_cell_course), a genome-scale metabolic model of Saccharomyces cerevisiae S288C. It holds 5 reactions and 1 gene.

1. lignoceric acid transport, ER membrane-ER (r_3937)
   lignoceric acid [endoplasmic reticulum membrane] ⇌ lignoceric acid [endoplasmic reticulum]

2. cerotic acid transport, ER membrane-ER (r_3938)
   cerotic acid [endoplasmic reticulum membrane] ⇌ cerotic acid [endoplasmic reticulum]

3. ergosterol transport, ER-ER membrane (r_3939)
   ergosterol [endoplasmic reticulum] ⇌ ergosterol [endoplasmic reticulum membrane]

4. phosphate transport, ER-ER membrane (r_3940)
   phosphate [endoplasmic reticulum] → phosphate [endoplasmic reticulum membrane]

5. Probable ATP-dependent permease (r_4174)
   cholesterol [endoplasmic reticulum] ⇌ cholesterol [endoplasmic reticulum membrane]
   Genes: ADP1 [YCR011C]
   Note: added after new annotation (PR #142)